N-glycan degradation in Escherichia coli KTE15
Subsystem of AGORA2 Escherichia coli KTE15, a genome-scale metabolic model of Escherichia coli KTE15, version 2.01. It holds 7 reactions and 6 genes.

1. CMP-N-acetylneuraminate:alpha-N-acetylneuraminyl-2,3-beta-D-galactoside alpha-2,8-N-acetylneuraminyltransferase
   CMP-N-acetyl-beta-neuraminate(2-) + alpha-N-acetylneuraminosyl-(2->3)-beta-D-galactosyl-(1->4)-beta-D-glucosylceramide(1-) <-> CMP + GD3 + H+  (cytosol)
   Genes: WCU_RS23220

2. CMP-N-acetylneuraminate:alpha-N-acetylneuraminyl-2,3-beta-D-galactoside alpha-2,8-N-acetylneuraminyltransferase
   alpha-N-Acetylneuraminyl-2,3-beta-D-galactosyl-R + CMP-N-acetyl-beta-neuraminate(2-) <-> alpha-N-Acetylneuraminyl-2,8-alpha-N-acetylneuraminyl-2,3-beta-D- galactosyl-R + CMP + H+  (cytosol)
   Genes: WCU_RS23220

3. Acylneuraminyl hydrolase
   N-acetylneuraminate + GT1b <-> GQ1 + H2O  (cytosol)
   Genes: WP_000871488.1

4. Acylneuraminyl hydrolase
   N-acetylneuraminate + D-galactosyl-N-acylsphingosine + H+ <-> N-Acetylneuraminyl-Galactosylceramide + H2O  (cytosol)
   Genes: WP_000871488.1

5. beta-L-galactose-1-phosphate phosphohydrolase
   D-galactopyranose 1-phosphate + H2O <-> L-Galactose + phosphate  (cytosol)
   Genes: WP_001350296.1

6. D-Galactosyl-N-acetyl-D-galactosaminyl-(N-acetylneuraminyl)-D- galactosyl-D-glucosylceramide galactohydrolase
   ganglioside GM1 + H2O <-> N-Acetyl-D-galactosaminyl-1,4-beta-N-acetylneuraminyl-2,3-alpha-D- galactosyl-1,4-beta-D-glucosylceramide + D-Galactose  (cytosol)
   Genes: WCU_RS23525

7. UDP-alpha-D-galactose:D-galactosyl-(1->4)-beta-D-glucosyl-R 3-beta-galactosyltransferase
   D-Galactosyl-1,4-beta-D-glucosyl-R + UDP-D-galactose(2-) <-> D-Galactosyl-1,3-beta-D-galactosyl-1,4-beta-D-glucosyl-R + H+ + UDP  (cytosol)
   Genes: WCU_RS00105 or WP_000139678.1